Alanine, aspartate and glutamate metabolism in an organism or community that the file does not name
Subsystem of SRR9222294.asm1 (Gibbons-Lab/2021_microbiome_course_data), a genome-scale metabolic model of an organism or community that the file does not name. It holds 3 reactions and 3 genes.
The model file names no subsystems; reactions are grouped by the subsystem or pathway that their identifiers have in BiGG, VMH, KEGG or MetaCyc, so a group may be only a fragment of its pathway.

1. 3-Aminopropanoate 2-oxoglutarate aminotransferase
   2-Oxoglutarate + Beta-Alanine <-> L-Glutamate + Malonate semialdehyde  (cytosol)
   Genes: k79_100_12 or k79_101_2

2. MSADC
   H+ + Malonate semialdehyde <-> Acetaldehyde + CO2  (cytosol)

3. Aspartate 4-decarboxylase, EC 4.1.1.12
   L-Aspartate + H+ -> L-Alanine + CO2  (cytosol)
   Genes: k79_73_34
   Rhea 12621, 12622; KEGG R00397; MetaNetX MNXR96078